One subsystem of AGORA2 Paenibacillus sp GM2, a genome-scale metabolic model of Paenibacillus sp GM2, version 2.01: 8 reactions and 7 genes.
Reactions are grouped by the subsystem they have in other AGORA2 strains.

1. Pyridoxine 5-Phosphate Oxidase, EC 1.4.3.5
   O2 + Pyridoxine 5-phosphate -> Hydrogen peroxide + Pyridoxal 5-phosphate  (cytoplasm)
   Genes: BN1360_RS21560 or BN1360_RS02585

2. pyridoxine 5-phosphate oxidase (anaerboic, EC 1.4.3.5
   NAD+ + Pyridoxine 5-phosphate -> H+ + NADH + Pyridoxal 5-phosphate  (cytoplasm)

3. Pyridoxine biosynthesis glutamine amidotransferase, EC 2.4.2.-
   Glyceraldehyde 3-phosphate + L-glutamine + D-ribulose 5-phosphate(2-) -> L-glutamate + 3 H2O + H+ + phosphate + Pyridoxal 5-phosphate  (cytoplasm)
   Genes: BN1360_RS01005 or BN1360_RS01000

4. O-Phospho-4-hydroxy-L-threonine:2-oxoglutarate aminotransferase, EC 2.6.1.52
   L-glutamate + 2-Oxo-3-hydroxy-4-phosphobutanoate <-> 2-Oxoglutarate + O-Phospho-4-hydroxy-L-threonine  (cytoplasm)
   Genes: BN1360_RS12435

5. 4-Hydroxy-L-threonine synthase, EC 4.2.3.1
   H2O + O-Phospho-4-hydroxy-L-threonine -> 4-Hydroxy-L-threonine + phosphate  (cytoplasm)
   Genes: BN1360_RS04730

6. Pyridoxamine Kinase, EC 2.7.1.35
   ATP + Pyridoxamine -> ADP + H+ + Pyridoxamine 5-phosphate  (cytoplasm)
   Genes: BN1360_RS18000

7. Pyridoxamine 5-Phosphate Oxidase, EC 1.4.3.5
   H2O + O2 + Pyridoxamine 5-phosphate -> Hydrogen peroxide + Ammonium + Pyridoxal 5-phosphate  (cytoplasm)
   Genes: BN1360_RS21560 or BN1360_RS02585

8. Pyridoxal Kinase, EC 2.7.1.35
   ATP + Pyridoxal -> ADP + H+ + Pyridoxal 5-phosphate  (cytoplasm)
   Genes: BN1360_RS18000

Subsystem: Vitamin B6 metabolism